bin_001 (David-Lee86/min-com-choc): tetrapyrrole biosynthesis II (from glycine)
Organism: an organism or community that the file does not name
4 reactions and 5 genes.

1. Succinyl-CoA:glycine C-succinyl-transferase(decarboxylating)
   H+ + glycine + succinyl-CoA -> CO2 + CoA + 5-aminolevulinate  (cytosol)
   Genes: bin_001_contig3_461582_462808_+

2. 5-Aminolevulinate hydro-lyase(adding 5-aminolevulinate and
   2 5-aminolevulinate -> H+ + 2 H2O + porphobilinogen  (cytosol)
   Genes: bin_001_contig8_92898_93893_-

3. Porphobilinogen ammonia-lyase (polymerizing)
   4 porphobilinogen + H2O -> preuroporphyrinogen + 4 ammonium  (cytosol)
   Genes: (bin_001_contig22_252160_253290_-) or (bin_001_contig9_349534_350664_+) or (bin_001_contig22_251455_251853_-)

4. Hydroxymethylbilane hydro-lyase(cyclizing)
   preuroporphyrinogen -> uroporphyrinogen-III + H2O  (cytosol)
   Genes: bin_001_contig22_251455_251853_-

Genes: bin_001_contig8_92898_93893_-, bin_001_contig22_251455_251853_-, bin_001_contig22_252160_253290_-, bin_001_contig9_349534_350664_+, bin_001_contig3_461582_462808_+